2-Oxocarboxylic acid metabolism - Mycobacterium saskatchewanense
KEGG pathway msak01210
Organism: Mycobacterium saskatchewanense (Prokaryotes > Bacteria > Actinomycetota > Mycobacterium)
Projected from a reference pathway through KEGG orthologs, so not all of it need apply to this organism.
Class: Pathway map

## Valine/isoleucine biosynthesis, pyruvate => valine / 2-oxobutanoate => isoleucine (module M00019, complete in this genome)
Step 1: Pyruvate => (S)-2-Acetolactate. (S)-2-Acetolactate + CO2 <=> 2 Pyruvate (R00226, EC 2.2.1.6). Catalysed by acetolactate synthase I/II/III large subunit: alsS (MSAS_13240), ilvX (MSAS_28530), MSAS_38210, ilvB (MSAS_53210), MSAS_53570; acetolactate synthase I/III small subunit: ilvH (MSAS_53220).
Step 2: (S)-2-Acetolactate <=> 3-Hydroxy-3-methyl-2-oxobutanoic acid (R05071, EC 1.1.1.86). Catalysed by ketol-acid reductoisomerase: ilvC (MSAS_53230).
Step 3: 3-Hydroxy-3-methyl-2-oxobutanoic acid => (R)-2,3-Dihydroxy-3-methylbutanoate. (R)-2,3-Dihydroxy-3-methylbutanoate + NADP+ <=> 3-Hydroxy-3-methyl-2-oxobutanoic acid + NADPH + H+ (R04440, EC 1.1.1.86). Catalysed by ketol-acid reductoisomerase: ilvC.
Alternative to steps 2-3: (S)-2-Acetolactate => (R)-2,3-Dihydroxy-3-methylbutanoate. (R)-2,3-Dihydroxy-3-methylbutanoate + NADP+ <=> (S)-2-Acetolactate + NADPH + H+ (R04439, EC 1.1.1.86). Catalysed by ketol-acid reductoisomerase: ilvC.
Step 4: (R)-2,3-Dihydroxy-3-methylbutanoate => 3-Methyl-2-oxobutanoic acid. (R)-2,3-Dihydroxy-3-methylbutanoate <=> 3-Methyl-2-oxobutanoic acid + H2O (R04441, EC 4.2.1.9). Catalysed by dihydroxy-acid dehydratase: ilvD (MSAS_37580).
Step 5: 3-Methyl-2-oxobutanoic acid <=> L-Valine. L-Valine + 2-Oxoglutarate <=> 3-Methyl-2-oxobutanoic acid + L-Glutamate (R01214, EC 2.6.1.42). Catalysed by branched-chain amino acid aminotransferase: ilvE (MSAS_11590).
Step 6: New starting compound: 2-Oxobutanoate => (S)-2-Aceto-2-hydroxybutanoate. Pyruvate + 2-Oxobutanoate <=> (S)-2-Aceto-2-hydroxybutanoate + CO2 (R08648, EC 2.2.1.6). Catalysed by acetolactate synthase I/II/III large subunit: alsS, ilvX, MSAS_38210, ilvB, MSAS_53570; acetolactate synthase I/III small subunit: ilvH.
Step 7: (S)-2-Aceto-2-hydroxybutanoate <=> (R)-3-Hydroxy-3-methyl-2-oxopentanoate (R05069, EC 1.1.1.86). Catalysed by ketol-acid reductoisomerase: ilvC.
Step 8: (R)-3-Hydroxy-3-methyl-2-oxopentanoate => (R)-2,3-Dihydroxy-3-methylpentanoate. (R)-2,3-Dihydroxy-3-methylpentanoate + NADP+ <=> (R)-3-Hydroxy-3-methyl-2-oxopentanoate + NADPH + H+ (R05068, EC 1.1.1.86). Catalysed by ketol-acid reductoisomerase: ilvC.
Step 9: (R)-2,3-Dihydroxy-3-methylpentanoate => (S)-3-Methyl-2-oxopentanoic acid. (R)-2,3-Dihydroxy-3-methylpentanoate <=> (S)-3-Methyl-2-oxopentanoic acid + H2O (R05070, EC 4.2.1.9). Catalysed by dihydroxy-acid dehydratase: ilvD.
Step 10: (S)-3-Methyl-2-oxopentanoic acid <=> L-Isoleucine. L-Isoleucine + 2-Oxoglutarate <=> (S)-3-Methyl-2-oxopentanoic acid + L-Glutamate (R02199, EC 2.6.1.42). Catalysed by branched-chain amino acid aminotransferase: ilvE.

## Citrate cycle, first carbon oxidation, oxaloacetate => 2-oxoglutarate (module M00010, complete in this genome)
Step 1: Oxaloacetate + Acetyl-CoA => Citrate. Citrate + CoA <=> Acetyl-CoA + H2O + Oxaloacetate (R00351, EC 2.3.3.1, 2.3.3.5). Catalysed by citrate synthase: gltA1 (MSAS_21770), gltA2 (MSAS_25230), citA (MSAS_25260).
Step 2: Citrate => Isocitrate. Citrate <=> cis-Aconitate + H2O (R01325, EC 4.2.1.3). Catalysed by aconitate hydratase: acn (MSAS_02430). Then: Isocitrate <=> cis-Aconitate + H2O (R01900, EC 4.2.1.3). Catalysed by aconitate hydratase: acn. Alternatively: Citrate <=> Isocitrate (R01324, EC 4.2.1.3). Catalysed by aconitate hydratase: acn.
Step 3: Isocitrate => 2-Oxoglutarate. Isocitrate + NADP+ <=> Oxalosuccinate + NADPH + H+ (R01899, EC 1.1.1.42). Catalysed by isocitrate dehydrogenase: icd2 (MSAS_47040), icd (MSAS_47050). Then: Oxalosuccinate <=> 2-Oxoglutarate + CO2 (R00268, EC 1.1.1.42). Catalysed by isocitrate dehydrogenase: icd2, icd. Alternatively: Isocitrate + NADP+ <=> 2-Oxoglutarate + CO2 + NADPH + H+ (R00267, EC 1.1.1.42). Catalysed by isocitrate dehydrogenase: icd2, icd.

## Ornithine biosynthesis, glutamate => ornithine (module M00028, complete in this genome)
Step 1: L-Glutamate => N-Acetyl-L-glutamate. Acetyl-CoA + L-Glutamate <=> CoA + N-Acetyl-L-glutamate (R00259, EC 2.3.1.1). Catalysed by amino-acid N-acetyltransferase: MSAS_55520; glutamate N-acetyltransferase / amino-acid N-acetyltransferase: argJ (MSAS_04450); N-acetylglutamate synthase: MSAS_41440.
Step 2: N-Acetyl-L-glutamate => N-Acetyl-L-glutamate 5-phosphate. ATP + N-Acetyl-L-glutamate <=> ADP + N-Acetyl-L-glutamate 5-phosphate (R02649, EC 2.7.2.8). Catalysed by acetylglutamate kinase: argB (MSAS_04460).
Step 3: N-Acetyl-L-glutamate 5-phosphate => N-Acetyl-L-glutamate 5-semialdehyde. N-Acetyl-L-glutamate 5-semialdehyde + Orthophosphate + NADP+ <=> N-Acetyl-L-glutamate 5-phosphate + NADPH + H+ (R03443, EC 1.2.1.38). Catalysed by N-acetyl-gamma-glutamyl-phosphate reductase: argC (MSAS_04440).
Step 4: N-Acetyl-L-glutamate 5-semialdehyde => N-Acetylornithine. N-Acetylornithine + 2-Oxoglutarate <=> N-Acetyl-L-glutamate 5-semialdehyde + L-Glutamate (R02283, EC 2.6.1.11). Catalysed by acetylornithine/N-succinyldiaminopimelate aminotransferase: argD (MSAS_04470).
Step 5: N-Acetylornithine => L-Ornithine. N-Acetylornithine + L-Glutamate <=> L-Ornithine + N-Acetyl-L-glutamate (R02282, EC 2.3.1.35). Catalysed by glutamate N-acetyltransferase / amino-acid N-acetyltransferase: argJ.

## Leucine biosynthesis, 2-oxoisovalerate => 2-oxoisocaproate (module M00432, complete in this genome)
Step 1: 3-Methyl-2-oxobutanoic acid + Acetyl-CoA => alpha-Isopropylmalate. alpha-Isopropylmalate + CoA <=> Acetyl-CoA + 3-Methyl-2-oxobutanoic acid + H2O (R01213, EC 2.3.3.13). Catalysed by 2-isopropylmalate synthase: leuA (MSAS_31180).
Step 2: alpha-Isopropylmalate => (2R,3S)-3-Isopropylmalate. alpha-Isopropylmalate <=> 2-Isopropylmaleate + H2O (R03968, EC 4.2.1.33). Catalysed by 3-isopropylmalate/(R)-2-methylmalate dehydratase large subunit: leuC_1 (MSAS_16420), leuC_2 (MSAS_53320); 3-isopropylmalate/(R)-2-methylmalate dehydratase small subunit: leuD_1 (MSAS_16430), leuD_2 (MSAS_53330). Then: (2R,3S)-3-Isopropylmalate <=> 2-Isopropylmaleate + H2O (R04001, EC 4.2.1.33). Catalysed by 3-isopropylmalate/(R)-2-methylmalate dehydratase large subunit: leuC_1, leuC_2; 3-isopropylmalate/(R)-2-methylmalate dehydratase small subunit: leuD_1, leuD_2.
Step 3: (2R,3S)-3-Isopropylmalate => 4-Methyl-2-oxopentanoate. (2R,3S)-3-Isopropylmalate + NAD+ <=> (2S)-2-Isopropyl-3-oxosuccinate + NADH + H+ (R04426, EC 1.1.1.85). Catalysed by 3-isopropylmalate dehydrogenase: leuB (MSAS_53260). Then: 4-Methyl-2-oxopentanoate + CO2 <=> (2S)-2-Isopropyl-3-oxosuccinate (R01652). Non-enzymatic.

## Isoleucine biosynthesis, pyruvate => 2-oxobutanoate (module M00535, partly present)
Step 1: Pyruvate => (R)-2-Methylmalate. Reaction R07399. No gene is listed for this step.
Step 2: (R)-2-Methylmalate => 2-Methylmaleate. (R)-2-Methylmalate <=> 2-Methylmaleate + H2O (R03896, EC 4.2.1.35). Catalysed by 3-isopropylmalate/(R)-2-methylmalate dehydratase large subunit: leuC_1, leuC_2; 3-isopropylmalate/(R)-2-methylmalate dehydratase small subunit: leuD_1, leuD_2.
Step 3: 2-Methylmaleate => D-erythro-3-Methylmalate. 2-Methylmaleate + H2O <=> D-erythro-3-Methylmalate (R03898, EC 4.2.1.35). Catalysed by 3-isopropylmalate/(R)-2-methylmalate dehydratase large subunit: leuC_1, leuC_2; 3-isopropylmalate/(R)-2-methylmalate dehydratase small subunit: leuD_1, leuD_2.
Step 4: D-erythro-3-Methylmalate => 2-Oxobutanoate. 2-Oxobutanoate + CO2 + NADH + H+ <=> D-erythro-3-Methylmalate + NAD+ (R00994, EC 1.1.1.85). Catalysed by 3-isopropylmalate dehydrogenase: leuB.

## Further reactions
L-Aspartate => 4-Phospho-L-aspartate. ATP + L-Aspartate <=> ADP + 4-Phospho-L-aspartate (R00480, EC 2.7.2.4). Catalysed by aspartate kinase: ask (MSAS_31170).
4-Phospho-L-aspartate => L-Aspartate 4-semialdehyde. L-Aspartate 4-semialdehyde + Orthophosphate + NADP+ <=> 4-Phospho-L-aspartate + NADPH + H+ (R02291, EC 1.2.1.11). Catalysed by aspartate-semialdehyde dehydrogenase: asd (MSAS_31160).
2-Oxoglutarate <=> L-Glutamate. L-Alanine + 2-Oxoglutarate <=> Pyruvate + L-Glutamate (R00258, EC 2.6.1.2). Catalysed by alanine-synthesizing transaminase: aspC (MSAS_40930).
2-Oxoglutarate => Succinyl-CoA. 2 Reduced ferredoxin + Succinyl-CoA + CO2 + 2 H+ <=> 2 Oxidized ferredoxin + 2-Oxoglutarate + CoA (R01197, EC 1.2.7.11, 1.2.7.3). Catalysed by 2-oxoglutarate/2-oxoacid ferredoxin oxidoreductase subunit alpha: MSAS_16660; 2-oxoglutarate/2-oxoacid ferredoxin oxidoreductase subunit beta: korB (MSAS_16650).
2-Oxoglutarate => Succinyl-CoA. 2-Oxoglutarate + CoA + NAD+ <=> Succinyl-CoA + CO2 + NADH + H+ (R08549, EC 1.2.1.105). Catalysed by dihydrolipoyl dehydrogenase: lpdC (MSAS_41860); 2-oxoglutarate dehydrogenase E2 component (dihydrolipoamide succinyltransferase): MSAS_43410; multifunctional 2-oxoglutarate metabolism enzyme: kgd (MSAS_20450).
2-Oxoadipate => Glutaryl-CoA. 2-Oxoadipate + CoA + NAD+ <=> Glutaryl-CoA + CO2 + NADH + H+ (R01933, EC 1.2.1.-). Catalysed by dihydrolipoyl dehydrogenase: lpdC; 2-oxoglutarate dehydrogenase E2 component (dihydrolipoamide succinyltransferase): MSAS_43410.
Pyruvate => Acetyl-CoA. Pyruvate + CoA + NAD+ <=> Acetyl-CoA + CO2 + NADH + H+ (R00209, EC 1.2.1.104). Catalysed by pyruvate dehydrogenase E1 component subunit alpha: pdhA (MSAS_49770); pyruvate dehydrogenase E1 component subunit beta: MSAS_49760; pyruvate dehydrogenase E1 component: aceE (MSAS_12150), MSAS_17160, MSAS_43510; dihydrolipoyl dehydrogenase: lpdC; pyruvate dehydrogenase E2 component (dihydrolipoyllysine-residue acetyltransferase): sucB (MSAS_11670), MSAS_49750.
Pyruvate => Acetyl-CoA. 2 Reduced ferredoxin + Acetyl-CoA + CO2 + 2 H+ <=> 2 Oxidized ferredoxin + Pyruvate + CoA (R01196, EC 1.2.7.11). Catalysed by 2-oxoglutarate/2-oxoacid ferredoxin oxidoreductase subunit alpha: MSAS_16660; 2-oxoglutarate/2-oxoacid ferredoxin oxidoreductase subunit beta: korB.
(S)-2-Acetolactate => (R)-Acetoin. (S)-2-Acetolactate <=> (R)-Acetoin + CO2 (R02948, EC 4.1.1.5). Catalysed by acetolactate decarboxylase: alsD (MSAS_13250).
3-Methyl-2-oxobutanoic acid => 2-Methylpropanoyl-CoA. 3-Methyl-2-oxobutanoic acid + CoA + NAD+ <=> 2-Methylpropanoyl-CoA + CO2 + NADH + H+ (R01210, EC 1.2.1.25). Catalysed by dihydrolipoyl dehydrogenase: lpdC.
2-Oxobutanoate <=> (S)-2-Aminobutanoate. (S)-2-Aminobutanoate + 2-Oxoglutarate <=> 2-Oxobutanoate + L-Glutamate (R10991, EC 2.6.1.42). Catalysed by branched-chain amino acid aminotransferase: ilvE.
(S)-3-Methyl-2-oxopentanoic acid => (S)-2-Methylbutanoyl-CoA. (S)-3-Methyl-2-oxopentanoic acid + CoA + NAD+ <=> (S)-2-Methylbutanoyl-CoA + CO2 + NADH + H+ (R03171, EC 1.2.1.25). Catalysed by dihydrolipoyl dehydrogenase: lpdC.
alpha-Isopropylmalate => (2R,3S)-3-Isopropylmalate. (2R,3S)-3-Isopropylmalate <=> alpha-Isopropylmalate (R10170, EC 4.2.1.33). Catalysed by 3-isopropylmalate/(R)-2-methylmalate dehydratase large subunit: leuC_1, leuC_2; 3-isopropylmalate/(R)-2-methylmalate dehydratase small subunit: leuD_1, leuD_2.
(2R,3S)-3-Isopropylmalate => 4-Methyl-2-oxopentanoate. (2R,3S)-3-Isopropylmalate + NAD+ <=> 4-Methyl-2-oxopentanoate + CO2 + NADH + H+ (R10052, EC 1.1.1.85). Catalysed by 3-isopropylmalate dehydrogenase: leuB.
4-Methyl-2-oxopentanoate <=> L-Leucine. L-Leucine + 2-Oxoglutarate <=> 4-Methyl-2-oxopentanoate + L-Glutamate (R01090, EC 2.6.1.42). Catalysed by branched-chain amino acid aminotransferase: ilvE.
4-Methyl-2-oxopentanoate => 3-Methylbutanoyl-CoA. 4-Methyl-2-oxopentanoate + CoA + NAD+ <=> 3-Methylbutanoyl-CoA + CO2 + NADH + H+ (R01651, EC 1.2.1.25). Catalysed by dihydrolipoyl dehydrogenase: lpdC.
2-(2'-Methylthio)ethylmalic acid <=> 3-(2'-Methylthio)ethylmalic acid (R08620, EC 4.2.1.170). Catalysed by 3-isopropylmalate/(R)-2-methylmalate dehydratase large subunit: leuC_1, leuC_2.
Links 2-Oxo-5-methylthiopentanoic acid and Homomethionine. 2-Oxo-5-methylthiopentanoic acid + L-Amino acid <=> Homomethionine + 2-Oxo acid (R08622, EC 2.6.1.-). Catalysed by branched-chain amino acid aminotransferase: ilvE.
2-(3'-Methylthio)propylmalic acid <=> 3-(3'-Methylthio)propylmalic acid (R08624, EC 4.2.1.170). Catalysed by 3-isopropylmalate/(R)-2-methylmalate dehydratase large subunit: leuC_1, leuC_2.
Links 2-Oxo-6-methylthiohexanoic acid and Dihomomethionine. 2-Oxo-6-methylthiohexanoic acid + L-Amino acid <=> Dihomomethionine + 2-Oxo acid (R08626, EC 2.6.1.-). Catalysed by branched-chain amino acid aminotransferase: ilvE.
2-(4'-Methylthio)butylmalic acid <=> 3-(4'-Methylthio)butylmalic acid (R08628, EC 4.2.1.170). Catalysed by 3-isopropylmalate/(R)-2-methylmalate dehydratase large subunit: leuC_1, leuC_2.
2-(5'-Methylthio)pentylmalic acid <=> 3-(5'-Methylthio)pentylmalic acid (R08634, EC 4.2.1.170). Catalysed by 3-isopropylmalate/(R)-2-methylmalate dehydratase large subunit: leuC_1, leuC_2.
2-(6'-Methylthio)hexylmalic acid <=> 3-(6'-Methylthio)hexylmalic acid (R08641, EC 4.2.1.170). Catalysed by 3-isopropylmalate/(R)-2-methylmalate dehydratase large subunit: leuC_1, leuC_2.
2-(7'-Methylthio)heptylmalic acid <=> 3-(7'-Methylthio)heptylmalic acid (R08645, EC 4.2.1.170). Catalysed by 3-isopropylmalate/(R)-2-methylmalate dehydratase large subunit: leuC_1, leuC_2.

## Modules complete in this genome
Valine/isoleucine biosynthesis, pyruvate => valine / 2-oxobutanoate => isoleucine (M00019)
Ornithine biosynthesis, glutamate => ornithine (M00028)
Citrate cycle, first carbon oxidation, oxaloacetate => 2-oxoglutarate (M00010)
Citrate cycle, second carbon oxidation, 2-oxoglutarate => oxaloacetate (M00011)
Leucine biosynthesis, 2-oxoisovalerate => 2-oxoisocaproate (M00432)
Pyruvate oxidation, pyruvate => acetyl-CoA (M00307)
